Carbon metabolism - Gaopeijia maritima
KEGG pathway gmt01200
Organism: Gaopeijia maritima (Prokaryotes > Bacteria > Gemmatimonadota > Gaopeijia)
Genes are placed on KEGG's reference pathway by orthology. The organism may not use every step.
Only part of this genome's gene assignments is listed here.
Class: Pathway map

[Glycolysis (Embden-Meyerhof pathway), glucose => pyruvate (module M00001, complete in this genome)]
Step 1: alpha-D-Glucose => alpha-D-Glucose 6-phosphate. Reaction R01786 or R02189 or R09085.
Step 2: alpha-D-Glucose 6-phosphate <=> D-Fructose 6-phosphate (R13199, EC 5.3.1.9). Catalysed by glucose-6-phosphate isomerase: V3331_01805.
Step 3: D-Fructose 6-phosphate => D-Fructose 1,6-bisphosphate. ATP + D-Fructose 6-phosphate <=> ADP + D-Fructose 1,6-bisphosphate (R00756, EC 2.7.1.11). Catalysed by ATP-dependent phosphofructokinase / diphosphate-dependent phosphofructokinase: V3331_12350.
Step 4: D-Fructose 1,6-bisphosphate <=> Glycerone phosphate + D-Glyceraldehyde 3-phosphate. Reaction R01068.
Step 5: Glycerone phosphate <=> D-Glyceraldehyde 3-phosphate. D-Glyceraldehyde 3-phosphate <=> Glycerone phosphate (R01015, EC 5.3.1.1). Catalysed by triosephosphate isomerase (TIM): tpiA (V3331_07055).
Step 6: D-Glyceraldehyde 3-phosphate <=> 3-Phospho-D-glyceroyl phosphate. D-Glyceraldehyde 3-phosphate + Orthophosphate + NAD+ <=> 3-Phospho-D-glyceroyl phosphate + NADH + H+ (R01061, EC 1.2.1.12). Catalysed by glyceraldehyde 3-phosphate dehydrogenase (phosphorylating): gap (V3331_07075).
Step 7: 3-Phospho-D-glyceroyl phosphate <=> 3-Phospho-D-glycerate. Reaction R01512.
Step 8: 3-Phospho-D-glycerate <=> 2-Phospho-D-glycerate. 2-Phospho-D-glycerate <=> 3-Phospho-D-glycerate (R01518, EC 5.4.2.12). Catalysed by 2,3-bisphosphoglycerate-independent phosphoglycerate mutase: gpmI (V3331_00415).
Step 9: 2-Phospho-D-glycerate <=> Phosphoenolpyruvate. 2-Phospho-D-glycerate <=> Phosphoenolpyruvate + H2O (R00658, EC 4.2.1.11). Catalysed by enolase 1/2/3: eno (V3331_08155).
Step 10: Phosphoenolpyruvate => Pyruvate. ATP + Pyruvate <=> ADP + Phosphoenolpyruvate (R00200, EC 2.7.1.40). Catalysed by pyruvate kinase: pyk (V3331_01795).

[Pentose phosphate pathway, non-oxidative phase, fructose-6P => ribose-5P (module M00007, complete in this genome)]
Step 1: D-Fructose 6-phosphate + D-Glyceraldehyde 3-phosphate <=> D-Erythrose 4-phosphate + D-Xylulose 5-phosphate (R01067, EC 2.2.1.1). Catalysed by transketolase: tkt (V3331_12150).
Step 2: D-Erythrose 4-phosphate + D-Fructose 6-phosphate <=> Sedoheptulose 7-phosphate + D-Glyceraldehyde 3-phosphate. Sedoheptulose 7-phosphate + D-Glyceraldehyde 3-phosphate <=> D-Erythrose 4-phosphate + D-Fructose 6-phosphate (R08575, EC 2.2.1.2). Catalysed by transaldolase: fsa (V3331_07645).
Step 3: Sedoheptulose 7-phosphate + D-Glyceraldehyde 3-phosphate <=> D-Ribose 5-phosphate + D-Xylulose 5-phosphate (R01641, EC 2.2.1.1). Catalysed by transketolase: tkt.
Step 4: D-Xylulose 5-phosphate <=> D-Ribulose 5-phosphate. D-Ribulose 5-phosphate <=> D-Xylulose 5-phosphate (R01529, EC 5.1.3.1). Catalysed by ribulose-phosphate 3-epimerase: rpe (V3331_04525).
Step 5: D-Ribulose 5-phosphate <=> D-Ribose 5-phosphate. D-Ribose 5-phosphate <=> D-Ribulose 5-phosphate (R01056, EC 5.3.1.6). Catalysed by ribose 5-phosphate isomerase A: rpiA (V3331_04520).

[Glycine cleavage system (module M00621, complete in this genome)]
Step 1: Glycine + Lipoylprotein <=> [Protein]-S8-aminomethyldihydrolipoyllysine + CO2 (R03425, EC 1.4.4.2). Catalysed by glycine cleavage system P protein (glycine dehydrogenase): gcvP (V3331_12975).
Step 2: [Protein]-S8-aminomethyldihydrolipoyllysine + Tetrahydrofolate <=> Dihydrolipoylprotein + 5,10-Methylenetetrahydrofolate + Ammonia (R04125, EC 2.1.2.10). Catalysed by glycine cleavage system T protein (aminomethyltransferase): gcvT (V3331_08735).
Step 3: Dihydrolipoylprotein => Lipoylprotein. Dihydrolipoylprotein + NAD+ <=> Lipoylprotein + NADH + H+ (R03815, EC 1.8.1.4). Catalysed by dihydrolipoyl dehydrogenase: lpdA (V3331_13640).
Step 4: From the substrate of step 2: Glycine + Tetrahydrofolate => Ammonia + 5,10-Methylenetetrahydrofolate. Glycine + Tetrahydrofolate + NAD+ <=> 5,10-Methylenetetrahydrofolate + Ammonia + CO2 + NADH + H+ (R01221, EC 1.4.1.27). Catalysed by glycine cleavage system P protein (glycine dehydrogenase): gcvP; dihydrolipoyl dehydrogenase: lpdA; glycine cleavage system T protein (aminomethyltransferase): gcvT; glycine cleavage system H protein: gcvH (V3331_12980).

[Citrate cycle, first carbon oxidation, oxaloacetate => 2-oxoglutarate (module M00010, complete in this genome)]
Step 1: Oxaloacetate + Acetyl-CoA <=> Citrate. Citrate + CoA <=> Acetyl-CoA + H2O + Oxaloacetate (R00351, EC 2.3.3.1). Catalysed by citrate synthase: V3331_07270.
Step 2: Citrate => Isocitrate. Citrate <=> cis-Aconitate + H2O (R01325, EC 4.2.1.3). Catalysed by aconitate hydratase A / 2-methylisocitrate dehydratase: acnA (V3331_07290). Then: Isocitrate <=> cis-Aconitate + H2O (R01900, EC 4.2.1.3). Catalysed by aconitate hydratase A / 2-methylisocitrate dehydratase: acnA. Alternatively: Citrate <=> Isocitrate (R01324, EC 4.2.1.3). Catalysed by aconitate hydratase A / 2-methylisocitrate dehydratase: acnA.
Step 3: Isocitrate <=> 2-Oxoglutarate. Isocitrate + NAD+ <=> 2-Oxoglutarate + CO2 + NADH + H+ (R00709, EC 1.1.1.41). Catalysed by isocitrate dehydrogenase (NAD+): V3331_17935.

[Citrate cycle (TCA cycle, Krebs cycle) (module M00009, partly present)]
Step 1: Acetyl-CoA + Oxaloacetate <=> Citrate. Reaction R00351 (V3331_07270), as in step 1 of module M00010.
Step 2: Citrate => Isocitrate. Reaction R01325 (acnA), as in step 2 of module M00010. Then: Reaction R01900 (acnA), as in step 2 of module M00010. Alternatively: Reaction R01324 (acnA), as in step 2 of module M00010.
Step 3: Isocitrate <=> 2-Oxoglutarate. Reaction R00709 (V3331_17935), as in step 3 of module M00010.
Step 4: 2-Oxoglutarate + Enzyme N6-(lipoyl)lysine => [Dihydrolipoyllysine-residue succinyltransferase] S-succinyldihydrolipoyllysine. 2-Oxoglutarate + Thiamin diphosphate <=> 3-Carboxy-1-hydroxypropyl-ThPP + CO2 (R00621, EC 1.2.4.2). Catalysed by 2-oxoglutarate dehydrogenase E1 component: V3331_12435. Then: 3-Carboxy-1-hydroxypropyl-ThPP + Enzyme N6-(lipoyl)lysine <=> [Dihydrolipoyllysine-residue succinyltransferase] S-succinyldihydrolipoyllysine + Thiamin diphosphate (R03316, EC 1.2.4.2). Catalysed by 2-oxoglutarate dehydrogenase E1 component: V3331_12435. Alternatively: 2-Oxoglutarate + Enzyme N6-(lipoyl)lysine <=> [Dihydrolipoyllysine-residue succinyltransferase] S-succinyldihydrolipoyllysine + CO2 (R01700, EC 1.2.4.2). Catalysed by 2-oxoglutarate dehydrogenase E1 component: V3331_12435.
Step 5: [Dihydrolipoyllysine-residue succinyltransferase] S-succinyldihydrolipoyllysine => Succinyl-CoA + Enzyme N6-(dihydrolipoyl)lysine. Reaction R02570.
Step 6: Enzyme N6-(dihydrolipoyl)lysine => Enzyme N6-(lipoyl)lysine. Enzyme N6-(dihydrolipoyl)lysine + NAD+ <=> Enzyme N6-(lipoyl)lysine + NADH + H+ (R07618, EC 1.8.1.4). Catalysed by dihydrolipoyl dehydrogenase: lpdA.
Step 7: Succinyl-CoA <=> Succinate. ATP + Succinate + CoA <=> ADP + Orthophosphate + Succinyl-CoA (R00405, EC 6.2.1.5). Catalysed by succinyl-CoA synthetase alpha subunit: sucD (V3331_06730); succinyl-CoA synthetase beta subunit: sucC (V3331_06735).
Step 8: Succinate <=> Fumarate. Quinone + Succinate <=> Hydroquinone + Fumarate (R02164, EC 1.3.5.1). Catalysed by succinate dehydrogenase flavoprotein subunit: V3331_06970; succinate dehydrogenase cytochrome b subunit: V3331_06975.
Step 9: Fumarate <=> (S)-Malate. Reaction R01082.
Step 10: (S)-Malate <=> Oxaloacetate. (S)-Malate + NAD+ <=> Oxaloacetate + NADH + H+ (R00342, EC 1.1.1.37). Catalysed by malate dehydrogenase: mdh (V3331_06980).

[Photorespiration (module M00532, partly present)]
Step 1: D-Ribulose 1,5-bisphosphate => 2-Phosphoglycolate + 3-Phospho-D-glycerate. Reaction R03140.
Step 2: 2-Phosphoglycolate => Glycolate. Reaction R01334.
Step 3: Glycolate + Oxygen => Glyoxylate + Hydrogen peroxide. Reaction R00475.
Step 4: Hydrogen peroxide => Oxygen. 2 Hydrogen peroxide <=> Oxygen + 2 H2O (R00009, EC 1.11.1.6). Catalysed by catalase: V3331_14715.
Step 5: From the product of step 3: Glyoxylate + L-Glutamate => 2-Oxoglutarate + Glycine. Glycine + 2-Oxoglutarate <=> Glyoxylate + L-Glutamate (R00372, EC 2.6.1.44). Catalysed by alanine-glyoxylate transaminase / serine-glyoxylate transaminase / serine-pyruvate transaminase: V3331_02400.
- Alternative to step 5: Glyoxylate => Glycine. L-Alanine + Glyoxylate <=> Pyruvate + Glycine (R00369, EC 2.6.1.44). Catalysed by alanine-glyoxylate transaminase / serine-glyoxylate transaminase / serine-pyruvate transaminase: V3331_02400.
Step 6: Glycine => L-Serine. 5,10-Methylenetetrahydrofolate + Glycine + H2O <=> Tetrahydrofolate + L-Serine (R00945, EC 2.1.2.1). Catalysed by glycine hydroxymethyltransferase: glyA (V3331_08185).
Step 7: L-Serine + Glyoxylate <=> Hydroxypyruvate + Glycine (R00588, EC 2.6.1.45). Catalysed by alanine-glyoxylate transaminase / serine-glyoxylate transaminase / serine-pyruvate transaminase: V3331_02400.
Step 8: Hydroxypyruvate => D-Glycerate. Reaction R01388 or R01392.
Step 9: D-Glycerate => 3-Phospho-D-glycerate. Reaction R01514.
Step 10: From the product of step 7: Glycine => Ammonia. Reaction R01221 (gcvP, lpdA, gcvT, gcvH), as in step 4 of module M00621.

[Further reactions]
- Acetyl-CoA => Malonyl-CoA. ATP + Acetyl-CoA + HCO3- <=> ADP + Orthophosphate + Malonyl-CoA (R00742, EC 6.4.1.2). Catalysed by acetyl-CoA carboxylase, biotin carboxylase subunit: accC (V3331_06555), accC (V3331_08420); acetyl-CoA carboxylase carboxyl transferase subunit beta: accD (V3331_03405); acetyl-CoA carboxylase biotin carboxyl carrier protein: accB (V3331_08425).
- (S)-Methylmalonyl-CoA => (R)-Methylmalonyl-CoA. (R)-Methylmalonyl-CoA <=> (S)-Methylmalonyl-CoA (R02765, EC 5.1.99.1). Catalysed by methylmalonyl-CoA/ethylmalonyl-CoA epimerase: mce (V3331_03475).
- Acetoacetyl-CoA <=> Acetyl-CoA. 2 Acetyl-CoA <=> CoA + Acetoacetyl-CoA (R00238, EC 2.3.1.9). Catalysed by acetyl-CoA C-acetyltransferase: V3331_08210.
- (2S)-Ethylmalonyl-CoA <=> (2R)-Ethylmalonyl-CoA (R09979, EC 5.1.99.1). Catalysed by methylmalonyl-CoA/ethylmalonyl-CoA epimerase: mce.
- D-Fructose 1,6-bisphosphate => D-Fructose 6-phosphate. D-Fructose 1,6-bisphosphate + H2O <=> D-Fructose 6-phosphate + Orthophosphate (R00762, EC 3.1.3.11). Catalysed by fructose-1,6-bisphosphatase I: fbp (V3331_07790).
- Acetyl phosphate <=> Acetyl-CoA. Acetyl-CoA + Orthophosphate <=> CoA + Acetyl phosphate (R00230, EC 2.3.1.8). Catalysed by phosphate acetyltransferase: pta (V3331_08250).
- Acetate => Acetyl-CoA. ATP + Acetate + CoA <=> AMP + Diphosphate + Acetyl-CoA (R00235, EC 6.2.1.1). Catalysed by acetyl-CoA synthetase: acs (V3331_02375).
- Propanoyl-CoA => Propenoyl-CoA. Propanoyl-CoA + Oxygen <=> Propenoyl-CoA + Hydrogen peroxide (R12356, EC 1.3.3.6). Catalysed by acyl-CoA oxidase: V3331_09960.
- 3-Oxopropanoate => Acetyl-CoA. 3-Oxopropanoate + CoA + NAD+ <=> Acetyl-CoA + CO2 + NADH + H+ (R00705, EC 1.2.1.18, 1.2.1.27). Catalysed by malonate-semialdehyde dehydrogenase (acetylating) / methylmalonate-semialdehyde dehydrogenase: V3331_12595.
- 3-Oxopropanoate => Acetyl-CoA. 3-Oxopropanoate + CoA + NADP+ <=> Acetyl-CoA + CO2 + NADPH + H+ (R00706, EC 1.2.1.18). Catalysed by malonate-semialdehyde dehydrogenase (acetylating) / methylmalonate-semialdehyde dehydrogenase: V3331_12595.
- Oxaloacetate => Phosphoenolpyruvate. ATP + Oxaloacetate <=> ADP + Phosphoenolpyruvate + CO2 (R00341, EC 4.1.1.49). Catalysed by phosphoenolpyruvate carboxykinase (ATP): pckA (V3331_12890).
- 3-Phospho-D-glycerate => 3-Phosphonooxypyruvate. 3-Phospho-D-glycerate + NAD+ <=> 3-Phosphonooxypyruvate + NADH + H+ (R01513, EC 1.1.1.95). Catalysed by D-3-phosphoglycerate dehydrogenase / 2-oxoglutarate reductase: serA (V3331_00955).
- (Z)-But-2-ene-1,2,3-tricarboxylate <=> (2S,3R)-3-Hydroxybutane-1,2,3-tricarboxylate. (2S,3R)-3-Hydroxybutane-1,2,3-tricarboxylate <=> (Z)-But-2-ene-1,2,3-tricarboxylate + H2O (R04425, EC 4.2.1.99). Catalysed by aconitate hydratase A / 2-methylisocitrate dehydratase: acnA.
- Pyruvate => Acetyl-CoA. Pyruvate + CoA + NAD+ <=> Acetyl-CoA + CO2 + NADH + H+ (R00209, EC 1.2.1.104). Catalysed by pyruvate dehydrogenase E1 component subunit alpha: pdhA (V3331_13670); dihydrolipoyl dehydrogenase: lpdA; pyruvate dehydrogenase E2 component (dihydrolipoyllysine-residue acetyltransferase): V3331_13660.
- Butanoyl-CoA => Crotonoyl-CoA. Butanoyl-CoA + FAD <=> FADH2 + Crotonoyl-CoA (R01175, EC 1.3.3.6). Catalysed by acyl-CoA oxidase: V3331_09960.
- 2-Oxoglutarate => Succinyl-CoA. 2-Oxoglutarate + CoA + NAD+ <=> Succinyl-CoA + CO2 + NADH + H+ (R08549, EC 1.2.1.105). Catalysed by 2-oxoglutarate dehydrogenase E1 component: V3331_12435; dihydrolipoyl dehydrogenase: lpdA.
- alpha-D-Glucose 6-phosphate <=> beta-D-Fructose 6-phosphate (R02740, EC 5.3.1.9). Catalysed by glucose-6-phosphate isomerase: V3331_01805.

[Modules complete in this genome]
- Citrate cycle, first carbon oxidation, oxaloacetate => 2-oxoglutarate (M00010)
- Glycolysis, core module involving three-carbon compounds (M00002)
- Glycolysis (Embden-Meyerhof pathway), glucose => pyruvate (M00001)
- Pentose phosphate pathway, non-oxidative phase, fructose-6P => ribose-5P (M00007)
- Glycine cleavage system (M00621)
- Phosphate acetyltransferase-acetate kinase pathway, acetyl-CoA => acetate (M00579)
